Glycine, serine and threonine metabolism in Methanosarcina mazei Tuc01
Subsystem of Path2Models BMID000000142547, a genome-scale metabolic model of Methanosarcina mazei Tuc01. It holds 16 reactions and 19 genes.
The model assigns no subsystems; reactions are grouped by the KEGG pathway of their KEGG reaction, so a group may be only a fragment of its pathway. Arrows are two-way because the pipeline did not curate directions.

1. ATP:L-aspartate 4-phosphotransferase (MNXR861_i), EC 2.7.2.4
   ATP + L-aspartate(1-) <=> 4-phosphonato-L-aspartic acid(2-) + ADP  (intracellular)
   Genes: MMTUC01_RS06810
   KEGG R00480

2. L-Aspartate-4-semialdehyde:NADP+ oxidoreductase (phosphorylating) (MNXR832_i), EC 1.2.1.11
   H(+) + 4-phosphonato-L-aspartic acid(2-) + NADPH <=> L-aspartate 4-semialdehyde + NADP(+) + phosphate  (intracellular)
   Genes: asd
   KEGG R02291

3. L-Homoserine:NAD+ oxidoreductase (MNXR3044_i), EC 1.1.1.3
   H(+) + NADH(2-) + L-aspartate 4-semialdehyde <=> L-homoserine zwitterion + NAD(+)  (intracellular)
   Genes: MMTUC01_RS12775
   KEGG R01773

4. L-homoserine:NADP+ oxidoreductase (MNXR3045_i), EC 1.1.1.3
   H(+) + L-aspartate 4-semialdehyde + NADPH <=> L-homoserine zwitterion + NADP(+)  (intracellular)
   Genes: MMTUC01_RS12775
   KEGG R01775

5. 3-Phospho-D-glycerate:NAD+ 2-oxidoreductase (MNXR4184_i), EC 1.1.1.95
   H(+) + NADH(2-) + 3-phospho-hydroxypyruvate <=> 3-phospho-D-glycerate + NAD(+)  (intracellular)
   Genes: serA
   KEGG R01513

6. 2-Phospho-D-glycerate 2,3-phosphomutase (MNXR4195_i), EC 5.4.2.1, 5.4.2.4
   3-phospho-D-glycerate <=> 2-phospho-D-glycerate  (intracellular)
   Genes: gpmI or MMTUC01_RS06815 or MMTUC01_RS14100
   KEGG R01518

7. dihydrolipoylprotein:NAD+ oxidoreductase (MNXR2572_i), EC 1.8.1.4
   H(+) + NADH(2-) + lipoylprotein <=> dihydrolipoylprotein + NAD(+)  (intracellular)
   Genes: MMTUC01_RS15410
   KEGG R03815

8. S-aminomethyldihydrolipoylprotein:(6S)-tetrahydrofolate aminomethyltransferase (ammonia-forming) (MNXR55550_i), EC 2.1.2.10
   NH4(+) + dihydrolipoylprotein + (6R)-5,10-methylenetetrahydrofolate <=> (6S)-5,6,7,8-tetrahydrofolate + S(8)-aminomethyldihydrolipoylprotein  (intracellular)
   Genes: glyA
   KEGG R04125

9. 5,10-Methylenetetrahydrofolate:glycine hydroxymethyltransferase (MNXR2619_i), EC 2.1.2.1
   (6R)-5,10-methylenetetrahydrofolate + H2O + glycine <=> L-serine + (6S)-5,6,7,8-tetrahydrofolate  (intracellular)
   Genes: glyA
   KEGG R00945

10. O-phospho-L-serine phosphohydrolase (MNXR4486_i), EC 3.1.3.2, 3.1.3.26, 3.1.3.3, 3.1.3.8
   H2O + O-phospho-L-serine <=> L-serine + phosphate  (intracellular)
   Genes: serB
   KEGG R00582

11. CDP-diacylglycerol:L-serine 3-phosphatidyltransferase (MNXR58187_i), EC 2.7.8.8
   H(+) + CMP + 3-sn-phosphatidyl-L-serine <=> a CDP-diacylglycerol + L-serine  (intracellular)
   Genes: MMTUC01_RS06740
   KEGG R01800

12. L-serine hydro-lyase [adding 1-C-(indol-3-yl)glycerol 3-phosphate; L-tryptophan and glyceraldehyde-3-phosphate-forming] (MNXR5139_i), EC 4.2.1.20
   H2O + D-glyceraldehyde 3-phosphate + L-tryptophan zwitterion <=> L-serine + (1S,2R)-1-C-(indol-3-yl)glycerol 3-phosphate(2-)  (intracellular)
   Genes: MMTUC01_RS01625 or trpA or trpB
   KEGG R02722

13. L-Serine:glyoxylate aminotransferase (MNXR5465_i), EC 2.6.1.45
   L-serine + glyoxylate <=> glycine + 3-hydroxypyruvate  (intracellular)
   Genes: glyA
   KEGG R00588

14. 3-Phosphoserine:2-oxoglutarate aminotransferase (MNXR32268_i), EC 2.6.1.52
   2-oxoglutarate + O-phospho-L-serine <=> 3-phospho-hydroxypyruvate + L-glutamate  (intracellular)
   Genes: MMTUC01_RS13710
   KEGG R04173

15. O-phospho-L-homoserine phosphate-lyase (adding water;L-threonine-forming) (MNXR5064_i), EC 4.2.3.1, 4.2.99.2
   O-phosphonato-L-homoserine(2-) + H2O <=> L-threonine zwitterion + phosphate  (intracellular)
   Genes: thrC
   KEGG R01466

16. Trimethylaminoacetate:L-homosysteine S-methyltransferase (MNXR949_i), EC 2.1.1.5
   homocysteine zwitterion + betaine <=> N,N-dimethylglycine zwitterion + L-methionine zwitterion  (intracellular)
   Genes: MMTUC01_RS02250 or MMTUC01_RS06480 or MMTUC01_RS06485
   KEGG R02821